AGORA2 Aeromonas dhakensis 173: Cholesterol metabolism
Organism: Aeromonas dhakensis 173
5 reactions and 4 genes.

- Dimethylallyl diphosphate + Isopentenyl diphosphate -> Geranyl diphosphate + Diphosphate in the cytosol. Dimethylallyltranstransferase (EC 2.5.1.1), encoded by unknown gene and F879_RS0106560 and unknown gene and F879_RS0112960.
- Geranyl diphosphate + Isopentenyl diphosphate -> Farnesyl diphosphate + Diphosphate in the cytosol. Geranyltranstransferase (EC 2.5.1.10), encoded by (unknown gene and F879_RS0106560 and unknown gene and F879_RS0112960) or F879_RS0112960.
- Farnesyl diphosphate + Isopentenyl diphosphate -> 2-trans,6-trans,10-trans-geranylgeranyl diphosphate(3-) + Diphosphate in the cytosol. Farnesyltranstransferase (EC 2.5.1.29), encoded by F879_RS0106560.
- Farnesyl diphosphate + Isopentenyl diphosphate -> Diphosphate + trans,trans,cis-Geranylgeranyl diphosphate in the cytosol. Farnesyltranstransferase (Trans, Trans, Cis-Geranylgeranyl Diphosphate-Generating) (EC 2.5.1.-), encoded by F879_RS0112255.
- H+ + NADH + O2 + squalene -> (S)-2,3-epoxysqualene + H2O + NAD+ in the cytosol. Squalene epoxidase (nad[c]), encoded by WP_005298860.1.